# Cardiolipin Biosynthesis CL(a-13:0/i-24:0/a-25:0/a-25:0)[rac] (SMP0493575)

Organism: Homo sapiens
Category: Metabolite Pathway / Metabolic

## Summary
Cardiolipin (CL) is an important component of the inner mitochondrial membrane where it constitutes about 20% of the total lipid composition. It is essential for the optimal function of numerous enzymes that are involved in mitochondrial energy metabolism (Wikipedia). Cardiolipin biosynthesis occurs mainly in the mitochondria, but there also exists an alternative synthesis route for CDP-diacylglycerol that takes place in the endoplasmic reticulum. This second route may supplement this pathway. All membrane-localized enzymes are coloured dark green in the image. First, dihydroxyacetone phosphate (or glycerone phosphate) from glycolysis is used by the cytosolic enzyme glycerol-3-phosphate dehydrogenase [NAD(+)] to synthesize sn-glycerol 3-phosphate. Second, the mitochondrial outer membrane enzyme glycerol-3-phosphate acyltransferase esterifies an acyl-group to the sn-1 position of sn-glycerol 3-phosphate to form 1-acyl-sn-glycerol 3-phosphate (lysophosphatidic acid or LPA). Third, the enzyme 1-acyl-sn-glycerol-3-phosphate acyltransferase converts LPA into phosphatidic acid (PA or 1,2-diacyl-sn-glycerol 3-phosphate) by esterifying an acyl-group to the sn-2 position of the glycerol backbone. PA is then transferred to the inner mitochondrial membrane to continue cardiolipin synthesis. Fourth, magnesium-dependent phosphatidate cytidylyltransferase catalyzes the conversion of PA into CDP-diacylglycerol. Fifth, CDP-diacylglycerol--glycerol-3-phosphate 3-phosphatidyltransferase synthesizes phosphatidylglycerophosphate (PGP). Sixth, phosphatidylglycerophosphatase and protein-tyrosine phosphatase dephosphorylates PGP to form phosphatidylglycerol (PG). Last, cardiolipin synthase catalyzes the synthesis of cardiolipin by transferring a phosphatidyl group from a second CDP-diacylglycerol to PG. It requires a divalent metal cation cofactor.

## Reactions among these elements
1. Dihydroxyacetone phosphate + NADH => Glycerol 3-phosphate + NAD; enzyme: Glycerol-3-phosphate dehydrogenase [NAD(+)], cytoplasmic (GPD1)
2. Anteisotridecanoyl-CoA + Glycerol 3-phosphate => Coenzyme A + LysoPA(a-13:0/0:0); enzyme: Glycerol-3-phosphate acyltransferase (GPAM)
3. LysoPA(a-13:0/0:0) + Isotetracosanoyl-CoA => PA(a-13:0/i-24:0) + Coenzyme A; enzyme: 1-Acyl-sn-glycerol-3-phosphate acyltransferase epsilon (AGPAT5)
4. Cytidine triphosphate + PA(a-13:0/i-24:0) => Pyrophosphate + CDP-DG(a-13:0/i-24:0); enzyme: Phosphatidate cytidylyltransferase 2 (CDS2)
5. CDP-DG(a-13:0/i-24:0) + Glycerol 3-phosphate => PGP(a-13:0/i-24:0) + Cytidine monophosphate; enzyme: CDP-diacylglycerol--glycerol-3-phosphate 3-phosphatidyltransferase, mitochondrial (PGS1)

## Proteins
Glycerol-3-phosphate dehydrogenase [NAD(+)], cytoplasmic (GPD1, P21695); 1-Acyl-sn-glycerol-3-phosphate acyltransferase epsilon (AGPAT5, Q9NUQ2); Phosphatidate cytidylyltransferase 2 (CDS2, O95674); CDP-diacylglycerol--glycerol-3-phosphate 3-phosphatidyltransferase, mitochondrial (PGS1, Q32NB8); Phosphatidylglycerophosphatase and protein-tyrosine phosphatase 1 (PTPMT1, Q8WUK0); Cardiolipin synthase (CRLS1, Q9UJA2); Glycerol-3-phosphate acyltransferase

## Genes in the diagram
GPAM

## Metabolites
Anteisotridecanoyl-CoA; CDP-DG(a-13:0/i-24:0); CDP-DG(a-25:0/a-25:0); Coenzyme A; Cytidine monophosphate; Cytidine triphosphate; Dihydroxyacetone phosphate; Glycerol 3-phosphate; Hydrogen Ion; Isotetracosanoyl-CoA; LysoPA(a-13:0/0:0); NAD; NADH; PA(a-13:0/i-24:0); PG(16:0/16:0); PGP(a-13:0/i-24:0); Phosphate; Pyrophosphate; Water

## References
PMID 16678169, PMID 21173190, PMID 22409430, PMID 16460752, PMID 18238778, PMID 24549054, PMID 7772607, PMID 14702039, PMID 17974005